One subsystem of VYCS01-draft (chinnyy/Gapseq_sponge_MAGs), a genome-scale metabolic model of an organism or community that the file does not name: 3 reactions and 2 genes.

1. Shikimate:NADP+ 3-oxidoreductase, EC 1.1.1.25
   NADP + Shikimate <=> H+ + NADPH + 3-Dehydroshikimate  (cytosol)
   Genes: contig_1_1330109_1330909

2. Shikimate:NADP+ 5-oxidoreductase, EC 1.1.1.25
   NADP + Shikimate <=> H+ + NADPH + 5-Dehydroshikimate  (cytosol)
   Genes: contig_1_1330109_1330909

3. Phosphoenolpyruvate:3-phosphoshikimate 5-O-(1-carboxyvinyl)-transferase, EC 2.5.1.19
   Phosphoenolpyruvate + 3-phosphoshikimate <=> Phosphate + 5-O--1-Carboxyvinyl-3-phosphoshikimate  (cytosol)
   Genes: contig_1_1331757_1333013

Genes: contig_1_1330109_1330909, contig_1_1331757_1333013

Subsystem: chorismate biosynthesis from 3-dehydroquinate